One subsystem of Path2Models BMID000000140363, a genome-scale metabolic model of Lactobacillus sakei subsp. sakei (strain 23K): 1 reaction and 4 genes.
The model assigns no subsystems; reactions are grouped by the KEGG pathway of their KEGG reaction, so a group may be only a fragment of its pathway. Arrows are two-way because the pipeline did not curate directions.

1. Acetyl-CoA:carbon-dioxide ligase (ADP-forming), EC 6.4.1.2
   H(+) + malonyl-CoA(5-) + ADP + phosphate <-> acetyl-CoA(4-) + ATP + bicarbonate  (intracellular)
   Genes: LSA0818 or LSA0820 or LSA0821 or LSA0822
   KEGG R00742

Subsystem: Aflatoxin biosynthesis